Cardiolipin Biosynthesis CL(18:1(9Z)/16:0/18:1(9Z)/18:0) (SMP0028893, PW029770)

Organism: Homo sapiens
Category: Metabolite Pathway / Metabolic

Summary:
Cardiolipin (CL) is an important component of the inner mitochondrial membrane where it constitutes about 20% of the total lipid composition. It is essential for the optimal function of numerous enzymes that are involved in mitochondrial energy metabolism. (Wikipedia) Cardiolipin biosynthesis occurs mainly in the mitochondria, but there also exists an alternative synthesis route for CDP-diacylglycerol that takes place in the endoplasmic reticulum. This second route may supplement this pathway. All membrane-localized enzymes are coloured dark green in the image. First, dihydroxyacetone phosphate (or glycerone phosphate) from glycolysis is used by the cytosolic enzyme glycerol-3-phosphate dehydrogenase [NAD(+)] to synthesize sn-glycerol 3-phosphate. Second, the mitochondrial outer membrane enzyme glycerol-3-phosphate acyltransferase esterifies an acyl-group to the sn-1 position of sn-glycerol 3-phosphate to form 1-acyl-sn-glycerol 3-phosphate (lysophosphatidic acid or LPA). Third, the enzyme 1-acyl-sn-glycerol-3-phosphate acyltransferase converts LPA into phosphatidic acid (PA or 1,2-diacyl-sn-glycerol 3-phosphate) by esterifying an acyl-group to the sn-2 position of the glycerol backbone. PA is then transferred to the inner mitochondrial membrane to continue cardiolipin synthesis. Fourth, magnesium-dependent phosphatidate cytidylyltransferase catalyzes the conversion of PA into CDP-diacylglycerol. Fifth, CDP-diacylglycerol--glycerol-3-phosphate 3-phosphatidyltransferase synthesizes phosphatidylglycerophosphate (PGP). Sixth, phosphatidylglycerophosphatase and protein-tyrosine phosphatase dephosphorylates PGP to form phosphatidylglycerol (PG). Last, cardiolipin synthase catalyzes the synthesis of cardiolipin by transferring a phosphatidyl group from a second CDP-diacylglycerol to PG. It requires a divalent metal cation cofactor.

Proteins:
Phosphatidate cytidylyltransferase 2 (CDS2, O95674); Cardiolipin synthase (CRLS1, Q9UJA2); CDP-diacylglycerol--glycerol-3-phosphate 3-phosphatidyltransferase, mitochondrial (PGS1, Q32NB8); Glycerol-3-phosphate acyltransferase 1, mitochondrial (GPAM, Q9HCL2); Glycerol-3-phosphate dehydrogenase [NAD(+)], cytoplasmic (GPD1, P21695); Phosphatidylglycerophosphatase and protein-tyrosine phosphatase 1 (PTPMT1, Q8WUK0); 1-acyl-sn-glycerol-3-phosphate acyltransferase epsilon (AGPAT5, Q9NUQ2)

Metabolites:
CDP-DG(18:1(9Z)/16:0); CDP-DG(18:1(9Z)/18:0); CL(18:1(9Z)/16:0/18:1(9Z)/18:0); Coenzyme A; Cytidine monophosphate; Cytidine triphosphate; Dihydroxyacetone phosphate; Glycerol 3-phosphate; Hydrogen Ion; LPA(18:1(9Z)/0:0); NAD; NADH; Oleoyl-CoA; PA(18:1(9Z)/16:0); PG(18:1(9Z)/16:0); PGP(18:1(9Z)/16:0); Palmityl-CoA; Phosphate; Pyrophosphate; Water

Reactions:
1. NADH + Dihydroxyacetone phosphate + Hydrogen Ion => NAD + Glycerol 3-phosphate; enzyme: Glycerol-3-phosphate dehydrogenase [NAD(+)], cytoplasmic (GPD1)
2. Oleoyl-CoA + Glycerol 3-phosphate => Coenzyme A + LPA(18:1(9Z)/0:0); enzyme: Glycerol-3-phosphate acyltransferase 1, mitochondrial (GPAM)
3. LPA(18:1(9Z)/0:0) + Palmityl-CoA => Coenzyme A + PA(18:1(9Z)/16:0); enzyme: 1-acyl-sn-glycerol-3-phosphate acyltransferase epsilon (AGPAT5)
4. PA(18:1(9Z)/16:0) + Cytidine triphosphate => CDP-DG(18:1(9Z)/16:0) + Pyrophosphate; enzyme: Phosphatidate cytidylyltransferase 2 (CDS2); EC 2.7.7.41
5. CDP-DG(18:1(9Z)/16:0) + Glycerol 3-phosphate => Cytidine monophosphate + PGP(18:1(9Z)/16:0); enzyme: CDP-diacylglycerol--glycerol-3-phosphate 3-phosphatidyltransferase, mitochondrial (PGS1); EC 2.7.8.5
6. PGP(18:1(9Z)/16:0) + Water => PG(18:1(9Z)/16:0) + Phosphate; enzyme: Phosphatidylglycerophosphatase and protein-tyrosine phosphatase 1 (PTPMT1)
7. CDP-DG(18:1(9Z)/18:0) + PG(18:1(9Z)/16:0) => Cytidine monophosphate + CL(18:1(9Z)/16:0/18:1(9Z)/18:0); enzyme: Cardiolipin synthase (CRLS1)

Linked pathways:
Glycolysis via Dihydroxyacetone phosphate

References:
PMID 16678169, PMID 21173190, PMID 22409430, PMID 18238778, PMID 16460752, PMID 24549054, PMID 7772607, PMID 14702039, PMID 17974005